Microbial metabolism in diverse environments - Enterobacter hormaechei subsp. steigerwaltii (part 1 of 2)
KEGG pathway ecly01120
Organism: Enterobacter hormaechei subsp. steigerwaltii (Prokaryotes > Bacteria > Enterobacteria > Enterobacter)
Derived from the reference map by orthology, which does not show that the pathway is active here.
Class: Pathway map

Pentose phosphate pathway (Pentose phosphate cycle) (module M00004, complete in this genome)
1) beta-D-Glucose 6-phosphate <=> D-Glucono-1,5-lactone 6-phosphate. beta-D-Glucose 6-phosphate + NADP+ <=> D-Glucono-1,5-lactone 6-phosphate + NADPH + H+ (R02736, EC 1.1.1.363, 1.1.1.49). Catalysed by glucose-6-phosphate 1-dehydrogenase: LI62_14950. Alternatively: beta-D-Glucose 6-phosphate + NAD+ <=> D-Glucono-1,5-lactone 6-phosphate + NADH + H+ (R10907, EC 1.1.1.363). Catalysed by glucose-6-phosphate 1-dehydrogenase: LI62_14950.
2) D-Glucono-1,5-lactone 6-phosphate <=> 6-Phospho-D-gluconate. D-Glucono-1,5-lactone 6-phosphate + H2O <=> 6-Phospho-D-gluconate (R02035, EC 3.1.1.31). Catalysed by 6-phosphogluconolactonase: LI62_02905, LI62_07355.
3) 6-Phospho-D-gluconate <=> D-Ribulose 5-phosphate. 6-Phospho-D-gluconate + NADP+ <=> D-Ribulose 5-phosphate + CO2 + NADPH + H+ (R01528, EC 1.1.1.44). Catalysed by 6-phosphogluconate dehydrogenase: LI62_15815. Alternatively: 6-Phospho-D-gluconate + NAD+ <=> D-Ribulose 5-phosphate + CO2 + NADH + H+ (R10221, EC 1.1.1.343). Catalysed by 6-phosphogluconate dehydrogenase: LI62_15815.
4) D-Ribulose 5-phosphate <=> D-Xylulose 5-phosphate (R01529, EC 5.1.3.1). Catalysed by ribulose-phosphate 3-epimerase: LI62_22875.
5) From the product of step 3: D-Ribulose 5-phosphate <=> D-Ribose 5-phosphate. D-Ribose 5-phosphate <=> D-Ribulose 5-phosphate (R01056, EC 5.3.1.6). Catalysed by ribose 5-phosphate isomerase A: LI62_20035; ribose 5-phosphate isomerase B: LI62_02200.
6) D-Ribose 5-phosphate + D-Xylulose 5-phosphate <=> Sedoheptulose 7-phosphate + D-Glyceraldehyde 3-phosphate. Sedoheptulose 7-phosphate + D-Glyceraldehyde 3-phosphate <=> D-Ribose 5-phosphate + D-Xylulose 5-phosphate (R01641, EC 2.2.1.1). Catalysed by transketolase: LI62_16905, LI62_16910, LI62_17385, LI62_20080.
7) Sedoheptulose 7-phosphate + D-Glyceraldehyde 3-phosphate <=> D-Erythrose 4-phosphate + D-Fructose 6-phosphate (R08575, EC 2.2.1.2). Catalysed by transaldolase: LI62_03825, LI62_17380.
8) D-Erythrose 4-phosphate + D-Xylulose 5-phosphate <=> D-Fructose 6-phosphate + D-Glyceraldehyde 3-phosphate. D-Fructose 6-phosphate + D-Glyceraldehyde 3-phosphate <=> D-Erythrose 4-phosphate + D-Xylulose 5-phosphate (R01067, EC 2.2.1.1). Catalysed by transketolase: LI62_16905, LI62_16910, LI62_17385, LI62_20080.
9) D-Fructose 6-phosphate <=> alpha-D-Glucose 6-phosphate. alpha-D-Glucose 6-phosphate <=> D-Fructose 6-phosphate (R13199, EC 5.3.1.9). Catalysed by glucose-6-phosphate isomerase: pgi (LI62_01860); glucose-6-phosphate isomerase, archaeal: LI62_03900, LI62_03905.
10) alpha-D-Glucose 6-phosphate <=> beta-D-Glucose 6-phosphate (R02739, EC 5.1.3.15, 5.3.1.9). Catalysed by glucose-6-phosphate 1-epimerase: LI62_09665; glucose-6-phosphate isomerase: pgi; glucose-6-phosphate isomerase, archaeal: LI62_03900, LI62_03905.

Phenylacetate degradation, phenylaxetate => acetyl-CoA/succinyl-CoA (module M00878, complete in this genome)
1) Phenylacetic acid <=> Phenylacetyl-CoA. ATP + Phenylacetic acid + CoA <=> AMP + Diphosphate + Phenylacetyl-CoA (R02539, EC 6.2.1.30). Catalysed by phenylacetate-CoA ligase: LI62_11090.
2) Phenylacetyl-CoA <=> 2-(1,2-Epoxy-1,2-dihydrophenyl)acetyl-CoA. Phenylacetyl-CoA + Oxygen + NADPH + H+ <=> 2-(1,2-Epoxy-1,2-dihydrophenyl)acetyl-CoA + H2O + NADP+ (R09838, EC 1.14.13.149). Catalysed by ring-1,2-phenylacetyl-CoA epoxidase subunit PaaA: paaA (LI62_11040); ring-1,2-phenylacetyl-CoA epoxidase subunit PaaB: paaB (LI62_11045); ring-1,2-phenylacetyl-CoA epoxidase subunit PaaC: LI62_11050; ring-1,2-phenylacetyl-CoA epoxidase subunit PaaD: LI62_11055; ring-1,2-phenylacetyl-CoA epoxidase subunit PaaE: LI62_11060.
3) 2-(1,2-Epoxy-1,2-dihydrophenyl)acetyl-CoA <=> 2-Oxepin-2(3H)-ylideneacetyl-CoA (R09837, EC 5.3.3.18). Catalysed by 2-(1,2-epoxy-1,2-dihydrophenyl)acetyl-CoA isomerase: LI62_11070.
4) 2-Oxepin-2(3H)-ylideneacetyl-CoA <=> 3-Oxo-5,6-dehydrosuberyl-CoA semialdehyde. 2-Oxepin-2(3H)-ylideneacetyl-CoA + H2O <=> 3-Oxo-5,6-dehydrosuberyl-CoA semialdehyde (R09836, EC 3.3.2.12). Catalysed by oxepin-CoA hydrolase / 3-oxo-5,6-dehydrosuberyl-CoA semialdehyde dehydrogenase: LI62_11035.
5) 3-Oxo-5,6-dehydrosuberyl-CoA semialdehyde <=> 3-Oxo-5,6-dehydrosuberyl-CoA. 3-Oxo-5,6-dehydrosuberyl-CoA semialdehyde + NADP+ + H2O <=> 3-Oxo-5,6-dehydrosuberyl-CoA + NADPH + H+ (R09820, EC 1.2.1.91). Catalysed by oxepin-CoA hydrolase / 3-oxo-5,6-dehydrosuberyl-CoA semialdehyde dehydrogenase: LI62_11035.
6) 3-Oxo-5,6-dehydrosuberyl-CoA <=> 5-Carboxy-2-pentenoyl-CoA. 3-Oxo-5,6-dehydrosuberyl-CoA + CoA <=> 5-Carboxy-2-pentenoyl-CoA + Acetyl-CoA (R09839, EC 2.3.1.223). Catalysed by 3-oxo-5,6-didehydrosuberyl-CoA/3-oxoadipyl-CoA thiolase: LI62_11085; 2-(1,2-epoxy-1,2-dihydrophenyl)acetyl-CoA isomerase: LI62_11070.
7) 5-Carboxy-2-pentenoyl-CoA <=> (3S)-3-Hydroxyadipyl-CoA. 5-Carboxy-2-pentenoyl-CoA + H2O <=> (3S)-3-Hydroxyadipyl-CoA (R06942, EC 4.2.1.17). Catalysed by enoyl-CoA hydratase: LI62_11065; 3-hydroxyacyl-CoA dehydrogenase / enoyl-CoA hydratase / 3-hydroxybutyryl-CoA epimerase: fadJ (LI62_17105); 3-hydroxyacyl-CoA dehydrogenase / enoyl-CoA hydratase / 3-hydroxybutyryl-CoA epimerase / enoyl-CoA isomerase: fadB (LI62_23820).
8) (3S)-3-Hydroxyadipyl-CoA <=> 3-Oxoadipyl-CoA. (3S)-3-Hydroxyadipyl-CoA + NAD+ <=> 3-Oxoadipyl-CoA + NADH + H+ (R06941, EC 1.1.1.157, 1.1.1.35). Catalysed by 3-hydroxybutyryl-CoA dehydrogenase: LI62_11075; 3-hydroxyacyl-CoA dehydrogenase / enoyl-CoA hydratase / 3-hydroxybutyryl-CoA epimerase: fadJ; 3-hydroxyacyl-CoA dehydrogenase / enoyl-CoA hydratase / 3-hydroxybutyryl-CoA epimerase / enoyl-CoA isomerase: fadB.
9) 3-Oxoadipyl-CoA <=> Succinyl-CoA. Succinyl-CoA + Acetyl-CoA <=> CoA + 3-Oxoadipyl-CoA (R00829, EC 2.3.1.16, 2.3.1.174). Catalysed by acetyl-CoA acyltransferase: fadI (LI62_17110), fadA (LI62_23825); 3-oxo-5,6-didehydrosuberyl-CoA/3-oxoadipyl-CoA thiolase: LI62_11085.

Homoprotocatechuate degradation, homoprotocatechuate => 2-oxohept-3-enedioate (module M00533, complete in this genome)
1) 3,4-Dihydroxyphenylacetate <=> 2-Hydroxy-5-carboxymethylmuconate semialdehyde. 3,4-Dihydroxyphenylacetate + Oxygen <=> 2-Hydroxy-5-carboxymethylmuconate semialdehyde (R03303, EC 1.13.11.15). Catalysed by 3,4-dihydroxyphenylacetate 2,3-dioxygenase: LI62_03520.
2) 2-Hydroxy-5-carboxymethylmuconate semialdehyde <=> 5-Carboxymethyl-2-hydroxymuconate. 2-Hydroxy-5-carboxymethylmuconate semialdehyde + NAD+ + H2O <=> 5-Carboxymethyl-2-hydroxymuconate + NADH + H+ (R04418, EC 1.2.1.60). Catalysed by 5-carboxymethyl-2-hydroxymuconic-semialdehyde dehydrogenase: LI62_03525.
3) 5-Carboxymethyl-2-hydroxymuconate <=> 5-Carboxy-2-oxohept-3-enedioate (R04379, EC 5.3.3.10). Catalysed by 5-carboxymethyl-2-hydroxymuconate isomerase: LI62_03515.
4) 5-Carboxy-2-oxohept-3-enedioate <=> 2-Hydroxyhepta-2,4-dienedioate. 5-Carboxy-2-oxohept-3-enedioate <=> 2-Hydroxyhepta-2,4-dienedioate + CO2 (R04380, EC 4.1.1.68). Catalysed by 5-oxopent-3-ene-1,2,5-tricarboxylate decarboxylase / 2-hydroxyhepta-2,4-diene-1,7-dioate isomerase: LI62_03530.
5) 2-Hydroxyhepta-2,4-dienedioate <=> 2-Oxohept-3-enedioate. 2-Oxohept-3-enedioate <=> 2-Hydroxyhepta-2,4-dienedioate (R04134, EC 5.3.3.-). Catalysed by 5-oxopent-3-ene-1,2,5-tricarboxylate decarboxylase / 2-hydroxyhepta-2,4-diene-1,7-dioate isomerase: LI62_03530.

Ascorbate degradation, ascorbate => D-xylulose-5P (module M00550, complete in this genome)
1) Ascorbate <=> L-Ascorbate 6-phosphate. Protein N(pi)-phospho-L-histidine + Ascorbate <=> Protein histidine + L-Ascorbate 6-phosphate (R07671, EC 2.7.1.194). Catalysed by ascorbate PTS system EIIA or EIIAB component: LI62_02655, LI62_16925; ascorbate PTS system EIIB component: LI62_02650, LI62_16920; ascorbate PTS system EIIC component: LI62_02645, LI62_16915.
2) L-Ascorbate 6-phosphate <=> 3-Dehydro-L-gulonate 6-phosphate. L-Ascorbate 6-phosphate + H2O <=> 3-Dehydro-L-gulonate 6-phosphate (R07677, EC 3.1.1.-). Catalysed by L-ascorbate 6-phosphate lactonase: LI62_02640.
3) 3-Dehydro-L-gulonate 6-phosphate <=> L-Xylulose 5-phosphate. 3-Dehydro-L-gulonate 6-phosphate + H+ <=> L-Xylulose 5-phosphate + CO2 (R07125, EC 4.1.1.85). Catalysed by 3-dehydro-L-gulonate-6-phosphate decarboxylase: ulaD (LI62_02660), sgbH (LI62_23930).
4) L-Xylulose 5-phosphate <=> L-Ribulose 5-phosphate. L-Ribulose 5-phosphate <=> L-Xylulose 5-phosphate (R03244, EC 5.1.3.22). Catalysed by L-ribulose-5-phosphate 3-epimerase: LI62_02665, LI62_23935.
5) L-Ribulose 5-phosphate <=> D-Xylulose 5-phosphate (R05850, EC 5.1.3.4). Catalysed by L-ribulose-5-phosphate 4-epimerase: araD (LI62_02670), araD (LI62_04030), araD (LI62_23940).

Galacturonate degradation, bacteria, galacturonate => pyruvate + glyceraldehyde-3P (module M00631, complete in this genome)
1) D-Galacturonate <=> D-Tagaturonate (R01983, EC 5.3.1.12). Catalysed by glucuronate isomerase: LI62_10885, LI62_21580.
2) D-Tagaturonate <=> D-Altronate. D-Altronate + NAD+ <=> D-Tagaturonate + NADH + H+ (R02555, EC 1.1.1.58). Catalysed by tagaturonate reductase: LI62_11555.
3) D-Altronate <=> 2-Dehydro-3-deoxy-D-gluconate. D-Altronate <=> 2-Dehydro-3-deoxy-D-gluconate + H2O (R01540, EC 4.2.1.7). Catalysed by altronate hydrolase: LI62_21575.
4) 2-Dehydro-3-deoxy-D-gluconate <=> 2-Dehydro-3-deoxy-6-phospho-D-gluconate. ATP + 2-Dehydro-3-deoxy-D-gluconate <=> ADP + 2-Dehydro-3-deoxy-6-phospho-D-gluconate (R01541, EC 2.7.1.45). Catalysed by 2-dehydro-3-deoxygluconokinase: LI62_01535, LI62_23700.
5) 2-Dehydro-3-deoxy-6-phospho-D-gluconate <=> Pyruvate + D-Glyceraldehyde 3-phosphate. 2-Dehydro-3-deoxy-6-phospho-D-gluconate <=> D-Glyceraldehyde 3-phosphate + Pyruvate (R05605, EC 4.1.2.14). Catalysed by 2-dehydro-3-deoxyphosphogluconate aldolase / (4S)-4-hydroxy-2-oxoglutarate aldolase: LI62_14940.

Assimilatory sulfate reduction, sulfate => H2S (module M00176, complete in this genome)
1) Sulfate <=> Adenylyl sulfate. ATP + Sulfate <=> Diphosphate + Adenylyl sulfate (R00529, EC 2.7.7.4). Catalysed by sulfate adenylyltransferase subunit 1: cysN (LI62_19320); sulfate adenylyltransferase subunit 2: LI62_19325.
2) Adenylyl sulfate <=> 3'-Phosphoadenylyl sulfate. ATP + Adenylyl sulfate <=> ADP + 3'-Phosphoadenylyl sulfate (R00509, EC 2.7.1.25). Catalysed by adenylylsulfate kinase: LI62_19315.
3) 3'-Phosphoadenylyl sulfate <=> Sulfite. Thioredoxin + 3'-Phosphoadenylyl sulfate <=> Thioredoxin disulfide + Sulfite + Adenosine 3',5'-bisphosphate (R02021, EC 1.8.4.8). Catalysed by phosphoadenosine phosphosulfate reductase: LI62_19340.
4) Sulfite <=> Hydrogen sulfide. Hydrogen sulfide + 3 NADP+ + 3 H2O <=> Sulfite + 3 NADPH + 3 H+ (R00858, EC 1.8.1.2). Catalysed by sulfite reductase (NADPH) flavoprotein alpha-component: cysJ (LI62_19350); sulfite reductase (NADPH) hemoprotein beta-component: LI62_19345.

Assimilatory nitrate reduction, nitrate => ammonia (module M00531, complete in this genome)
1) Nitrate <=> Nitrite. Nitrite + Acceptor + H2O <=> Nitrate + Reduced acceptor (R00798, EC 1.7.99.-). Catalysed by nitrate reductase / nitrite oxidoreductase, alpha subunit: narZ (LI62_13350), narZ (LI62_14275); nitrate reductase / nitrite oxidoreductase, beta subunit: narH (LI62_13355), narH (LI62_14270); assimilatory nitrate reductase catalytic subunit: LI62_14300; nitrate reductase gamma subunit: narI (LI62_13365), narI (LI62_14260).
2) Nitrite <=> Ammonia. Ammonia + 3 NAD+ + 2 H2O <=> Nitrite + 3 NADH + 3 H+ (R00787, EC 1.7.1.15, 1.7.1.4). Catalysed by nitrite reductase [NAD(P)H]: LI62_14305; nitrite reductase (NADH) large subunit: LI62_22845; nitrite reductase (NADH) small subunit: nirD (LI62_22850). Alternatively: Ammonia + 3 NADP+ + 2 H2O <=> Nitrite + 3 NADPH + 3 H+ (R00789, EC 1.7.1.4). Catalysed by nitrite reductase [NAD(P)H]: LI62_14305.

Phosphate acetyltransferase-acetate kinase pathway, acetyl-CoA => acetate (module M00579, complete in this genome)
1) Acetyl-CoA <=> Acetyl phosphate. Acetyl-CoA + Orthophosphate <=> CoA + Acetyl phosphate (R00230, EC 2.3.1.8). Catalysed by phosphate acetyltransferase: LI62_16900.
2) Acetyl phosphate <=> Acetate. ATP + Acetate <=> ADP + Acetyl phosphate (R00315, EC 2.7.2.1). Catalysed by acetate kinase: LI62_16895.

CAM (Crassulacean acid metabolism), dark (module M00168, complete in this genome)
1) Phosphoenolpyruvate + CO2 <=> Oxaloacetate. Orthophosphate + Oxaloacetate <=> H2O + Phosphoenolpyruvate + CO2 (R00345, EC 4.1.1.31). Catalysed by phosphoenolpyruvate carboxylase: LI62_24195.
2) Oxaloacetate <=> (S)-Malate. (S)-Malate + NAD+ <=> Oxaloacetate + NADH + H+ (R00342, EC 1.1.1.37). Catalysed by malate dehydrogenase: LI62_22230.

Reductive citrate cycle (Arnon-Buchanan cycle) (module M00173, partly present)
1) Acetyl-CoA <=> Pyruvate. 2 Reduced ferredoxin + Acetyl-CoA + CO2 + 2 H+ <=> 2 Oxidized ferredoxin + Pyruvate + CoA (R01196, EC 1.2.7.1). Catalysed by pyruvate-ferredoxin/flavodoxin oxidoreductase: LI62_13605. Alternatively: Pyruvate + CoA + Oxidized flavodoxin <=> Acetyl-CoA + CO2 + Reduced flavodoxin (R10866, EC 1.2.8.1). Catalysed by pyruvate-ferredoxin/flavodoxin oxidoreductase: LI62_13605.
2) Pyruvate <=> Phosphoenolpyruvate. ATP + Pyruvate + H2O <=> AMP + Phosphoenolpyruvate + Orthophosphate (R00199, EC 2.7.9.2). Catalysed by pyruvate, water dikinase: LI62_10020.
3) Phosphoenolpyruvate <=> Oxaloacetate. Reaction R00345 (LI62_24195), as in step 1 of module M00168.
4) Oxaloacetate <=> (S)-Malate. Reaction R00342 (LI62_22230), as in step 2 of module M00168.
5) (S)-Malate <=> Fumarate. (S)-Malate <=> Fumarate + H2O (R01082, EC 4.2.1.2). Catalysed by fumarate hydratase D: LI62_10195; fumarate hydratase, class I: LI62_10515, LI62_15565; fumarate hydratase, class II: fumC (LI62_10520).
6) Fumarate <=> Succinate. Quinone + Succinate <=> Hydroquinone + Fumarate (R02164, EC 1.3.5.1). Catalysed by succinate dehydrogenase flavoprotein subunit: sdhA (LI62_07145); succinate dehydrogenase iron-sulfur subunit: sdhB (LI62_07150); succinate dehydrogenase cytochrome b subunit: sdhC (LI62_07135); succinate dehydrogenase membrane anchor subunit: sdhD (LI62_07140); succinate dehydrogenase flavoprotein subunit: LI62_02480; succinate dehydrogenase iron-sulfur subunit: LI62_02475; succinate dehydrogenase subunit C: LI62_02470; succinate dehydrogenase subunit D: LI62_02465. Alternatively: Succinate + NAD+ <=> Fumarate + NADH + H+ (R00402, EC 1.3.1.6). Catalysed by fumarate reductase (NADH): LI62_15555.
7) Succinate <=> Succinyl-CoA. ATP + Succinate + CoA <=> ADP + Orthophosphate + Succinyl-CoA (R00405, EC 6.2.1.5). Catalysed by succinyl-CoA synthetase alpha subunit: LI62_07170; succinyl-CoA synthetase beta subunit: sucC (LI62_07165).
8) Succinyl-CoA <=> 2-Oxoglutarate. Reaction R01197. No gene is listed for this step.
9) 2-Oxoglutarate <=> Isocitrate. Isocitrate + NADP+ <=> 2-Oxoglutarate + CO2 + NADPH + H+ (R00267, EC 1.1.1.42). Catalysed by isocitrate dehydrogenase: LI62_09275.
10) Isocitrate <=> cis-Aconitate. Isocitrate <=> cis-Aconitate + H2O (R01900, EC 4.2.1.3). Catalysed by aconitate hydratase 2 / 2-methylisocitrate dehydratase: LI62_04325; aconitate hydratase A / 2-methylisocitrate dehydratase: LI62_14015.
11) cis-Aconitate <=> Citrate. Citrate <=> cis-Aconitate + H2O (R01325, EC 4.2.1.3). Catalysed by aconitate hydratase 2 / 2-methylisocitrate dehydratase: LI62_04325; aconitate hydratase A / 2-methylisocitrate dehydratase: LI62_14015.
12) Citrate <=> (3S)-Citryl-CoA. Reaction R01322. No gene is listed for this step.
13) (3S)-Citryl-CoA <=> Oxaloacetate + Acetyl-CoA. Reaction R00354. No gene is listed for this step.

Reductive pentose phosphate cycle (Calvin cycle) (module M00165, partly present)
1) CO2 + D-Ribulose 1,5-bisphosphate <=> 3-Phospho-D-glycerate. Reaction R00024. No gene is listed for this step.
2) 3-Phospho-D-glycerate <=> 3-Phospho-D-glyceroyl phosphate. ATP + 3-Phospho-D-glycerate <=> ADP + 3-Phospho-D-glyceroyl phosphate (R01512, EC 2.7.2.3). Catalysed by phosphoglycerate kinase: LI62_20070.
3) 3-Phospho-D-glyceroyl phosphate <=> D-Glyceraldehyde 3-phosphate. D-Glyceraldehyde 3-phosphate + Orthophosphate + NAD+ <=> 3-Phospho-D-glyceroyl phosphate + NADH + H+ (R01061, EC 1.2.1.12). Catalysed by glyceraldehyde 3-phosphate dehydrogenase (phosphorylating): LI62_09670, LI62_14605.
4) D-Glyceraldehyde 3-phosphate <=> Glycerone phosphate (R01015, EC 5.3.1.1). Catalysed by triosephosphate isomerase (TIM): LI62_24315.
5) D-Glyceraldehyde 3-phosphate + Glycerone phosphate <=> D-Fructose 1,6-bisphosphate. D-Fructose 1,6-bisphosphate <=> Glycerone phosphate + D-Glyceraldehyde 3-phosphate (R01068, EC 4.1.2.13). Catalysed by fructose-bisphosphate aldolase, class II: LI62_02140, LI62_20065; fructose-bisphosphate aldolase, class I: LI62_16140.
6) D-Fructose 1,6-bisphosphate <=> D-Fructose 6-phosphate. D-Fructose 1,6-bisphosphate + H2O <=> D-Fructose 6-phosphate + Orthophosphate (R00762, EC 3.1.3.11). Catalysed by fructose-1,6-bisphosphatase II: LI62_24295; fructose-1,6-bisphosphatase I: LI62_02835.
7) D-Fructose 6-phosphate + D-Glyceraldehyde 3-phosphate <=> D-Erythrose 4-phosphate + D-Xylulose 5-phosphate. Reaction R01067 (LI62_16905, LI62_16910, LI62_17385, LI62_20080), as in step 8 of module M00004.
8) D-Erythrose 4-phosphate + Glycerone phosphate <=> Sedoheptulose 1,7-bisphosphate. Sedoheptulose 1,7-bisphosphate <=> Glycerone phosphate + D-Erythrose 4-phosphate (R01829, EC 4.1.2.13). Catalysed by fructose-bisphosphate aldolase, class II: LI62_02140, LI62_20065; fructose-bisphosphate aldolase, class I: LI62_16140.
9) From the product of step 7: D-Erythrose 4-phosphate + D-Fructose 6-phosphate <=> Sedoheptulose 7-phosphate + D-Glyceraldehyde 3-phosphate. Reaction R08575 (LI62_03825, LI62_17380), as in step 7 of module M00004.
10) From the product of step 8: Sedoheptulose 1,7-bisphosphate <=> Sedoheptulose 7-phosphate. Reaction R01845. No gene is listed for this step.
11) Sedoheptulose 7-phosphate + D-Glyceraldehyde 3-phosphate <=> D-Ribose 5-phosphate + D-Xylulose 5-phosphate. Reaction R01641 (LI62_16905, LI62_16910, LI62_17385, LI62_20080), as in step 6 of module M00004.
12) D-Ribose 5-phosphate <=> D-Ribulose 5-phosphate. Reaction R01056 (LI62_20035, LI62_02200), as in step 5 of module M00004.
13) From the product of step 11: D-Xylulose 5-phosphate <=> D-Ribulose 5-phosphate. Reaction R01529 (LI62_22875), as in step 4 of module M00004.
14) D-Ribulose 5-phosphate <=> D-Ribulose 1,5-bisphosphate. ATP + D-Ribulose 5-phosphate <=> ADP + D-Ribulose 1,5-bisphosphate (R01523, EC 2.7.1.19). Catalysed by phosphoribulokinase: LI62_22800.

Methylcitrate cycle (module M00982, partly present)
1) Oxaloacetate + Propanoyl-CoA <=> 2-Methylcitrate. Reaction R00931. No gene is listed for this step.
2) 2-Methylcitrate <=> 2-Methyl-trans-aconitate. Reaction R11263. No gene is listed for this step.
3) 2-Methyl-trans-aconitate <=> (Z)-But-2-ene-1,2,3-tricarboxylate. Reaction R11264. No gene is listed for this step.
4) (Z)-But-2-ene-1,2,3-tricarboxylate <=> (2S,3R)-3-Hydroxybutane-1,2,3-tricarboxylate. (2S,3R)-3-Hydroxybutane-1,2,3-tricarboxylate <=> (Z)-But-2-ene-1,2,3-tricarboxylate + H2O (R04425, EC 4.2.1.99). Catalysed by aconitate hydratase 2 / 2-methylisocitrate dehydratase: LI62_04325; aconitate hydratase A / 2-methylisocitrate dehydratase: LI62_14015.
5) (2S,3R)-3-Hydroxybutane-1,2,3-tricarboxylate <=> Succinate. (2S,3R)-3-Hydroxybutane-1,2,3-tricarboxylate <=> Pyruvate + Succinate (R00409, EC 4.1.3.30). Catalysed by isocitrate/methylisocitrate lyase: LI62_01805.
6) Succinate <=> Fumarate. Reaction R02164 (sdhA, sdhB, sdhC, sdhD, LI62_02480, LI62_02475, LI62_02470, LI62_02465), as in step 6 of module M00173.
7) Fumarate <=> (S)-Malate. Reaction R01082 (LI62_10195, LI62_10515, LI62_15565, fumC), as in step 5 of module M00173.
8) (S)-Malate <=> Oxaloacetate. Reaction R00342 (LI62_22230), as in step 2 of module M00168. Alternatively: (S)-Malate + Quinone <=> Oxaloacetate + Hydroquinone (R00361, EC 1.1.5.4). Catalysed by malate dehydrogenase (quinone): LI62_16605.

Lysine degradation, bacteria, L-lysine => succinate (module M00956, partly present)
1) L-Lysine <=> Cadaverine. L-Lysine <=> Cadaverine + CO2 (R00462, EC 4.1.1.18). Catalysed by lysine decarboxylase: LI62_04670.
2) Cadaverine <=> 5-Aminopentanal. Cadaverine + 2-Oxoglutarate <=> 5-Aminopentanal + L-Glutamate (R12214, EC 2.6.1.82). Catalysed by putrescine aminotransferase: LI62_21450.
3) 5-Aminopentanal <=> 5-Aminopentanoate. 5-Aminopentanal + NAD+ + H2O <=> 5-Aminopentanoate + NADH + H+ (R12215, EC 1.2.1.19). Catalysed by aminobutyraldehyde dehydrogenase: LI62_13565.
4) 5-Aminopentanoate <=> 5-Oxopentanoate. Reaction R02274. No gene is listed for this step.
5) 5-Oxopentanoate <=> Glutarate. 5-Oxopentanoate + NAD+ + H2O <=> Glutarate + NADH + H+ (R02401, EC 1.2.1.20). Catalysed by succinate-semialdehyde dehydrogenase / glutarate-semialdehyde dehydrogenase: LI62_03450, gabD (LI62_22250).
6) Glutarate + 2-Oxoglutarate <=> (S)-2-Hydroxyglutarate + Succinate. Reaction R12216. No gene is listed for this step.
7) (S)-2-Hydroxyglutarate <=> 2-Oxoglutarate. Reaction R12217. No gene is listed for this step.

Ectoine biosynthesis, aspartate => ectoine (module M00033, partly present)
1) L-Aspartate <=> 4-Phospho-L-aspartate. ATP + L-Aspartate <=> ADP + 4-Phospho-L-aspartate (R00480, EC 2.7.2.4). Catalysed by aspartate kinase: LI62_01855; bifunctional aspartokinase / homoserine dehydrogenase 1: thrA (LI62_03795); bifunctional aspartokinase / homoserine dehydrogenase 2: metL (LI62_24220).
2) 4-Phospho-L-aspartate <=> L-Aspartate 4-semialdehyde. L-Aspartate 4-semialdehyde + Orthophosphate + NADP+ <=> 4-Phospho-L-aspartate + NADPH + H+ (R02291, EC 1.2.1.11). Catalysed by aspartate-semialdehyde dehydrogenase: LI62_23095.
3) L-Aspartate 4-semialdehyde <=> L-2,4-Diaminobutanoate. L-Glutamate + L-Aspartate 4-semialdehyde <=> 2-Oxoglutarate + L-2,4-Diaminobutanoate (R06977, EC 2.6.1.76). Catalysed by diaminobutyrate-2-oxoglutarate transaminase: LI62_16250.
4) L-2,4-Diaminobutanoate <=> N(gamma)-Acetyldiaminobutyrate. Reaction R06978. No gene is listed for this step.
5) N(gamma)-Acetyldiaminobutyrate <=> Ectoine. Reaction R06979. No gene is listed for this step.

Further reactions
* Acetyl-CoA <=> Malonyl-CoA. ATP + Acetyl-CoA + HCO3- <=> ADP + Orthophosphate + Malonyl-CoA (R00742, EC 6.4.1.2). Catalysed by acetyl-CoA carboxylase, biotin carboxylase subunit: LI62_22340; acetyl-CoA carboxylase carboxyl transferase subunit alpha: LI62_04665; acetyl-CoA carboxylase carboxyl transferase subunit beta: LI62_17020; acetyl-CoA carboxylase biotin carboxyl carrier protein: LI62_22335.
* 3-Hydroxypropionyl-CoA <=> Propenoyl-CoA. 3-Hydroxypropionyl-CoA <=> Propenoyl-CoA + H2O (R03045, EC 4.2.1.17). Catalysed by enoyl-CoA hydratase: LI62_11065; 3-hydroxyacyl-CoA dehydrogenase / enoyl-CoA hydratase / 3-hydroxybutyryl-CoA epimerase: fadJ; 3-hydroxyacyl-CoA dehydrogenase / enoyl-CoA hydratase / 3-hydroxybutyryl-CoA epimerase / enoyl-CoA isomerase: fadB.
* Crotonoyl-CoA <=> (S)-3-Hydroxybutanoyl-CoA. (S)-3-Hydroxybutanoyl-CoA <=> Crotonoyl-CoA + H2O (R03026, EC 4.2.1.17). Catalysed by enoyl-CoA hydratase: LI62_11065; 3-hydroxyacyl-CoA dehydrogenase / enoyl-CoA hydratase / 3-hydroxybutyryl-CoA epimerase: fadJ; 3-hydroxyacyl-CoA dehydrogenase / enoyl-CoA hydratase / 3-hydroxybutyryl-CoA epimerase / enoyl-CoA isomerase: fadB.
* (S)-3-Hydroxybutanoyl-CoA <=> Acetoacetyl-CoA. (S)-3-Hydroxybutanoyl-CoA + NAD+ <=> Acetoacetyl-CoA + NADH + H+ (R01975, EC 1.1.1.35). Catalysed by 3-hydroxyacyl-CoA dehydrogenase / enoyl-CoA hydratase / 3-hydroxybutyryl-CoA epimerase: fadJ; 3-hydroxyacyl-CoA dehydrogenase / enoyl-CoA hydratase / 3-hydroxybutyryl-CoA epimerase / enoyl-CoA isomerase: fadB.
* Acetoacetyl-CoA <=> Acetyl-CoA. 2 Acetyl-CoA <=> CoA + Acetoacetyl-CoA (R00238, EC 2.3.1.16, 2.3.1.9). Catalysed by acetyl-CoA C-acetyltransferase: LI62_19745; acetyl-CoA acyltransferase: fadI, fadA.
* 2-Hydroxymuconate <=> gamma-Oxalocrotonate (R03966, EC 5.3.2.6). Catalysed by 4-oxalocrotonate tautomerase: LI62_13410.
* Acetaldehyde <=> Acetyl-CoA. Acetaldehyde + CoA + NAD+ <=> Acetyl-CoA + NADH + H+ (R00228, EC 1.2.1.10). Catalysed by acetaldehyde dehydrogenase / alcohol dehydrogenase: LI62_14210.
* 2-Hydroxy-5-methyl-cis,cis-muconate <=> 2-Oxo-5-methyl-cis-muconate (R05389, EC 5.3.2.6). Catalysed by 4-oxalocrotonate tautomerase: LI62_13410.
* Oxaloacetate + Acetyl-CoA <=> Citrate. Citrate + CoA <=> Acetyl-CoA + H2O + Oxaloacetate (R00351, EC 2.3.3.1). Catalysed by citrate synthase: gltA (LI62_07130).
* Isocitrate <=> Oxalosuccinate. Isocitrate + NADP+ <=> Oxalosuccinate + NADPH + H+ (R01899, EC 1.1.1.42). Catalysed by isocitrate dehydrogenase: LI62_09275.
* Oxalosuccinate <=> 2-Oxoglutarate. Oxalosuccinate <=> 2-Oxoglutarate + CO2 (R00268, EC 1.1.1.42). Catalysed by isocitrate dehydrogenase: LI62_09275.
* 2-Oxoglutarate <=> L-Glutamate. L-Glutamate + NADP+ + H2O <=> 2-Oxoglutarate + Ammonia + NADPH + H+ (R00248, EC 1.4.1.13, 1.4.1.4). Catalysed by glutamate dehydrogenase (NADP+): LI62_09720; glutamate synthase (NADPH) large chain: gltB (LI62_22145); glutamate synthase (NADPH) small chain: LI62_22150.
* L-Lysine <=> D-Lysine (R00460, EC 5.1.1.10). Catalysed by amino-acid racemase: LI62_19685.
* 2-Oxoadipate <=> (R)-2-Hydroxyglutarate. 2-Oxoadipate + Oxygen <=> (R)-2-Hydroxyglutarate + CO2 (R13011, EC 1.13.11.93). Catalysed by 2-oxoadipate dioxygenase/decarboxylase: LI62_11335.
* (R)-2-Hydroxyglutarate <=> 2-Oxoglutarate (R13036, EC 1.1.-.-). Catalysed by (R)-2-hydroxyglutarate dehydrogenase: LI62_10040.
* Glycine <=> L-Serine. 5,10-Methylenetetrahydrofolate + Glycine + H2O <=> Tetrahydrofolate + L-Serine (R00945, EC 2.1.2.1). Catalysed by glycine hydroxymethyltransferase: LI62_18105.
* Hydroxypyruvate <=> D-Glycerate. D-Glycerate + NAD+ <=> Hydroxypyruvate + NADH + H+ (R01388, EC 1.1.1.81). Catalysed by glyoxylate/hydroxypyruvate/2-ketogluconate reductase: LI62_01525; glyoxylate/hydroxypyruvate reductase: ghrA (LI62_08765).
* D-Glycerate <=> 2-Phospho-D-glycerate. D-Glycerate + ATP <=> 2-Phospho-D-glycerate + ADP (R08572, EC 2.7.1.165). Catalysed by glycerate 2-kinase: LI62_19425, LI62_21685.
* 2-Phospho-D-glycerate <=> Phosphoenolpyruvate. 2-Phospho-D-glycerate <=> Phosphoenolpyruvate + H2O (R00658, EC 4.2.1.11). Catalysed by enolase 1/2/3: eno (LI62_19395).
* trans-Cinnamate <=> cis-3-(3-Carboxyethenyl)-3,5-cyclohexadiene-1,2-diol. trans-Cinnamate + Oxygen + NADH + H+ <=> cis-3-(3-Carboxyethenyl)-3,5-cyclohexadiene-1,2-diol + NAD+ (R06783, EC 1.14.12.19). Catalysed by 3-phenylpropionate/trans-cinnamate dioxygenase ferredoxin reductase component: LI62_20130.
* Acetate <=> Acetyl-CoA. ATP + Acetate + CoA <=> AMP + Diphosphate + Acetyl-CoA (R00235, EC 6.2.1.1). Catalysed by acetyl-CoA synthetase: LI62_02090.
* CO2 <=> Formate. CO2 + Hydrogen <=> Formate (R12754, EC 1.17.98.5). Catalysed by formate dehydrogenase (hydrogenase) / hydrogen-dependent carbon dioxide reductase: LI62_02120, LI62_02125, LI62_10095.
* 10-Formyltetrahydrofolate <=> 5,10-Methenyltetrahydrofolate. 5,10-Methenyltetrahydrofolate + H2O <=> 10-Formyltetrahydrofolate + H+ (R01655, EC 3.5.4.9). Catalysed by methylenetetrahydrofolate dehydrogenase (NADP+) / methenyltetrahydrofolate cyclohydrolase: LI62_05830.
* 5,10-Methenyltetrahydrofolate <=> 5,10-Methylenetetrahydrofolate. 5,10-Methylenetetrahydrofolate + NADP+ <=> 5,10-Methenyltetrahydrofolate + NADPH (R01220, EC 1.5.1.5). Catalysed by methylenetetrahydrofolate dehydrogenase (NADP+) / methenyltetrahydrofolate cyclohydrolase: LI62_05830.
* 5,10-Methylenetetrahydrofolate <=> 5-Methyltetrahydrofolate. 5-Methyltetrahydrofolate + NAD+ <=> 5,10-Methylenetetrahydrofolate + NADH + H+ (R07168, EC 1.5.1.54). Catalysed by methylenetetrahydrofolate reductase (NADH): metF (LI62_24215).
* (2R)-3-Sulfolactate <=> 3-Sulfopyruvate. (2R)-3-Sulfolactate + NAD+ <=> 3-Sulfopyruvate + NADH + H+ (R07136, EC 1.1.1.37). Catalysed by malate dehydrogenase: LI62_22230.
* D-Galactonate <=> 2-Dehydro-3-deoxy-D-galactonate. D-Galactonate <=> 2-Dehydro-3-deoxy-D-galactonate + H2O (R03033, EC 4.2.1.6). Catalysed by galactonate dehydratase: LI62_00335.
* D-Fructose 6-phosphate <=> D-Fructose 1,6-bisphosphate. ATP + D-Fructose 6-phosphate <=> ADP + D-Fructose 1,6-bisphosphate (R00756, EC 2.7.1.11). Catalysed by 6-phosphofructokinase 1: LI62_24335; 6-phosphofructokinase 2: LI62_09900.
* 6-Phospho-D-gluconate <=> 2-Dehydro-3-deoxy-6-phospho-D-gluconate. 6-Phospho-D-gluconate <=> 2-Dehydro-3-deoxy-6-phospho-D-gluconate + H2O (R02036, EC 4.2.1.12). Catalysed by phosphogluconate dehydratase: LI62_14945.
* Oxaloacetate <=> Phosphoenolpyruvate. ATP + Oxaloacetate <=> ADP + Phosphoenolpyruvate + CO2 (R00341, EC 4.1.1.49). Catalysed by phosphoenolpyruvate carboxykinase (ATP): LI62_22970.
* (S)-Malate <=> Pyruvate + CO2. (S)-Malate + NADP+ <=> Pyruvate + CO2 + NADPH + H+ (R00216, EC 1.1.1.40). Catalysed by malate dehydrogenase (oxaloacetate-decarboxylating)(NADP+): LI62_17375.
* Nitrate <=> Nitrite. Nitrate + Hydroquinone <=> Nitrite + Quinone + H2O (R09497, EC 1.7.5.1). Catalysed by nitrate reductase / nitrite oxidoreductase, alpha subunit: narZ; nitrate reductase / nitrite oxidoreductase, beta subunit: narH; nitrate reductase gamma subunit: narI.
* Acetaldehyde <=> Acetate. Acetaldehyde + NADP+ + H2O <=> Acetate + NADPH + H+ (R00711, EC 1.2.1.-). Catalysed by aldehyde dehydrogenase: LI62_23965.
* Glycolaldehyde <=> Glycolate. Glycolaldehyde + NAD+ + H2O <=> Glycolate + NADH + H+ (R01333, EC 1.2.1.21). Catalysed by lactaldehyde dehydrogenase / glycolaldehyde dehydrogenase: LI62_11235.
* Glycolate <=> Glyoxylate. Glycolate + NADP+ <=> Glyoxylate + NADPH + H+ (R00465, EC 1.1.1.79). Catalysed by glyoxylate/hydroxypyruvate/2-ketogluconate reductase: LI62_01525; glyoxylate/hydroxypyruvate reductase: ghrA.
* (S)-Malate <=> Glyoxylate. (S)-Malate + CoA <=> Acetyl-CoA + H2O + Glyoxylate (R00472, EC 2.3.3.9). Catalysed by malate synthase: LI62_01800.
* Pyruvate <=> Phosphoenolpyruvate. ATP + Pyruvate <=> ADP + Phosphoenolpyruvate (R00200, EC 2.7.1.40). Catalysed by pyruvate kinase: LI62_10165, LI62_14960.
* Pyruvate <=> Acetyl-CoA. Pyruvate + CoA + NAD+ <=> Acetyl-CoA + CO2 + NADH + H+ (R00209, EC 1.2.1.104). Catalysed by pyruvate dehydrogenase E1 component: aceE (LI62_04300); dihydrolipoyl dehydrogenase: LI62_04310; pyruvate dehydrogenase E2 component (dihydrolipoyllysine-residue acetyltransferase): aceF (LI62_04305).
* Pyruvate <=> Acetyl-CoA. Acetyl-CoA + Formate <=> CoA + Pyruvate (R00212, EC 2.3.1.54). Catalysed by formate C-acetyltransferase: LI62_08235, LI62_21660.
* Pyruvate + Succinate semialdehyde <=> 2,4-Dihydroxyhept-2-enedioate. Succinate semialdehyde + Pyruvate <=> 2,4-Dihydroxyhept-2-enedioate (R01647, EC 4.1.2.52). Catalysed by 4-hydroxy-2-oxoheptanedioate aldolase: LI62_03505, LI62_18790.
